One subsystem of 139.96 (emmamglass/PATHGENN), a genome-scale metabolic model of Borreliella burgdorferi: 4 reactions and 1 gene.
The model file names no subsystems; reactions are grouped by the subsystem or pathway that their identifiers have in BiGG, VMH, KEGG or MetaCyc, so a group may be only a fragment of its pathway.
Gene identifiers with a prefix, such as cmed:FE773_02750, appear to be sequence matches in KEGG and can belong to other species.

1. Gtp 8,9-Hydrolase, EC 3.5.4.16
   H2O + GTP → Formamidopyrimidine nucleoside triphosphate + H+  (cytosol)
   Genes: cmed:FE773_02750

2. Formamidopyrimidine Nucleoside Triphosphate Amidohydrolase, EC 3.5.4.16
   H2O + Formamidopyrimidine nucleoside triphosphate ⇌ Formate + 2,5-Diaminopyrimidine nucleoside triphosphate + H+  (cytosol)
   Genes: cmed:FE773_02750

3. 2,5-Diaminopyrimidine Nucleoside Triphosphate Mutase, EC 3.5.4.16
   2,5-Diaminopyrimidine nucleoside triphosphate ⇌ 2,5-Diamino-6-(5'-triphosphoryl-3',4'-trihydroxy-2'-oxopentyl)- amino-4-oxopyrimidine  (cytosol)
   Genes: cmed:FE773_02750

4. 2-Amino-4-Hydroxy-6-(Erythro-1,2,3-Trihydroxypropyl) Dihydropteridine Triphosphate Hydrolase, EC 3.5.4.16
   2,5-Diamino-6-(5'-triphosphoryl-3',4'-trihydroxy-2'-oxopentyl)- amino-4-oxopyrimidine → 7,8-Dihydroneopterin 3'-triphosphate + H2O  (cytosol)
   Genes: cmed:FE773_02750

Subsystem: Folate biosynthesis